Carbon metabolism - Slackia heliotrinireducens
KEGG pathway shi01200
Organism: Slackia heliotrinireducens (Prokaryotes > Bacteria > Actinomycetota > Slackia)
Derived from the reference map by orthology, which does not show that the pathway is active here.
Class: Pathway map

Carbon metabolism is the most basic aspect of life. This map presents an overall view of central carbon metabolism, where the number of carbons is shown for each compound denoted by a circle, excluding a cofactor (CoA, CoM, THF, or THMPT) that is replaced by an asterisk. The map contains carbon utilization pathways of glycolysis (map00010), pentose phosphate pathway (map00030), and citrate cycle (map00020), and six known carbon fixation pathways (map00710 and map00720) as well as some pathways of methane metabolism (map00680). The six carbon fixation pathways are: (1) reductive pentose phosphate cycle (Calvin cycle) in plants and cyanobacteria that perform oxygenic photosynthesis, (2) reductive citrate cycle in photosynthetic green sulfur bacteria and some chemolithoautotrophs, (3) 3-hydroxypropionate bi-cycle in photosynthetic green nonsulfur bacteria, two variants of 4-hydroxybutyrate pathways in Crenarchaeota called (4) hydroxypropionate-hydroxybutyrate cycle and (5) dicarboxylate-hydroxybutyrate cycle, and (6) reductive acetyl-CoA pathway in methanogenic bacteria.

[Pentose phosphate pathway, non-oxidative phase, fructose-6P => ribose-5P (module M00007, complete in this genome)]
Step 1: D-Fructose 6-phosphate + D-Glyceraldehyde 3-phosphate <=> D-Erythrose 4-phosphate + D-Xylulose 5-phosphate (R01067, EC 2.2.1.1). Catalysed by transketolase: Shel_09030, Shel_09040.
Step 2: D-Erythrose 4-phosphate + D-Fructose 6-phosphate <=> Sedoheptulose 7-phosphate + D-Glyceraldehyde 3-phosphate. Sedoheptulose 7-phosphate + D-Glyceraldehyde 3-phosphate <=> D-Erythrose 4-phosphate + D-Fructose 6-phosphate (R08575, EC 2.2.1.2). Catalysed by transaldolase: Shel_23680.
Step 3: Sedoheptulose 7-phosphate + D-Glyceraldehyde 3-phosphate <=> D-Ribose 5-phosphate + D-Xylulose 5-phosphate (R01641, EC 2.2.1.1). Catalysed by transketolase: Shel_09030, Shel_09040.
Step 4: D-Xylulose 5-phosphate <=> D-Ribulose 5-phosphate. D-Ribulose 5-phosphate <=> D-Xylulose 5-phosphate (R01529, EC 5.1.3.1). Catalysed by ribulose-phosphate 3-epimerase: Shel_09930.
Step 5: D-Ribulose 5-phosphate <=> D-Ribose 5-phosphate. D-Ribose 5-phosphate <=> D-Ribulose 5-phosphate (R01056, EC 5.3.1.6). Catalysed by ribose 5-phosphate isomerase B: Shel_21560.

[Serine biosynthesis, glycerate-3P => serine (module M00020, complete in this genome)]
Step 1: 3-Phospho-D-glycerate => 3-Phosphonooxypyruvate. 3-Phospho-D-glycerate + NAD+ <=> 3-Phosphonooxypyruvate + NADH + H+ (R01513, EC 1.1.1.95). Catalysed by D-3-phosphoglycerate dehydrogenase / 2-oxoglutarate reductase: Shel_28220.
Step 2: 3-Phosphonooxypyruvate => O-Phospho-L-serine. O-Phospho-L-serine + 2-Oxoglutarate <=> 3-Phosphonooxypyruvate + L-Glutamate (R04173, EC 2.6.1.52). Catalysed by phosphoserine aminotransferase: Shel_28230.
Step 3: O-Phospho-L-serine => L-Serine. O-Phospho-L-serine + H2O <=> L-Serine + Orthophosphate (R00582, EC 3.1.3.3). Catalysed by phosphoserine / homoserine phosphotransferase: Shel_24420.

[Citrate cycle, first carbon oxidation, oxaloacetate => 2-oxoglutarate (module M00010, complete in this genome)]
Step 1: Oxaloacetate + Acetyl-CoA <=> Citrate. Citrate + CoA <=> Acetyl-CoA + H2O + Oxaloacetate (R00351, EC 2.3.3.1, 2.3.3.5). Catalysed by citrate synthase: Shel_28210.
Step 2: Citrate => Isocitrate. Citrate <=> cis-Aconitate + H2O (R01325, EC 4.2.1.3). Catalysed by aconitate hydratase: Shel_08420. Then: Isocitrate <=> cis-Aconitate + H2O (R01900, EC 4.2.1.3). Catalysed by aconitate hydratase: Shel_08420. Alternatively: Citrate <=> Isocitrate (R01324, EC 4.2.1.3). Catalysed by aconitate hydratase: Shel_08420.
Step 3: Isocitrate => 2-Oxoglutarate. Isocitrate + NADP+ <=> Oxalosuccinate + NADPH + H+ (R01899, EC 1.1.1.42). Catalysed by isocitrate dehydrogenase: Shel_06080. Then: Oxalosuccinate <=> 2-Oxoglutarate + CO2 (R00268, EC 1.1.1.42). Catalysed by isocitrate dehydrogenase: Shel_06080. Alternatively: Isocitrate + NADP+ <=> 2-Oxoglutarate + CO2 + NADPH + H+ (R00267, EC 1.1.1.42). Catalysed by isocitrate dehydrogenase: Shel_06080.

[Pyruvate oxidation, pyruvate => acetyl-CoA (module M00307, complete in this genome)]
Step 1: Pyruvate + Thiamin diphosphate => 2-(alpha-Hydroxyethyl)thiamine diphosphate. Reaction R00014. No gene is listed for this step.
Step 2: 2-(alpha-Hydroxyethyl)thiamine diphosphate + Enzyme N6-(lipoyl)lysine => [Dihydrolipoyllysine-residue acetyltransferase] S-acetyldihydrolipoyllysine + Thiamin diphosphate. Reaction R03270. No gene is listed for this step.
Step 3: [Dihydrolipoyllysine-residue acetyltransferase] S-acetyldihydrolipoyllysine => Acetyl-CoA + Enzyme N6-(dihydrolipoyl)lysine. Reaction R02569. No gene is listed for this step.
* Alternative to steps 1-3: Pyruvate => Acetyl-CoA. Pyruvate + CoA + NAD+ <=> Acetyl-CoA + CO2 + NADH + H+ (R00209, EC 1.2.1.104). Catalysed by dihydrolipoyl dehydrogenase: Shel_13830. Alternatively: 2 Reduced ferredoxin + Acetyl-CoA + CO2 + 2 H+ <=> 2 Oxidized ferredoxin + Pyruvate + CoA (R01196, EC 1.2.7.1, 1.2.7.11). Catalysed by 2-oxoglutarate/2-oxoacid ferredoxin oxidoreductase subunit alpha: Shel_17590; 2-oxoglutarate/2-oxoacid ferredoxin oxidoreductase subunit beta: Shel_17600; pyruvate-ferredoxin/flavodoxin oxidoreductase: Shel_08510. Alternatively: Pyruvate + CoA + Oxidized flavodoxin <=> Acetyl-CoA + CO2 + Reduced flavodoxin (R10866, EC 1.2.8.1). Catalysed by pyruvate-ferredoxin/flavodoxin oxidoreductase: Shel_08510.
Step 4: Enzyme N6-(dihydrolipoyl)lysine => Enzyme N6-(lipoyl)lysine. Enzyme N6-(dihydrolipoyl)lysine + NAD+ <=> Enzyme N6-(lipoyl)lysine + NADH + H+ (R07618, EC 1.8.1.4). Catalysed by dihydrolipoyl dehydrogenase: Shel_13830.

[Cysteine biosynthesis, serine => cysteine (module M00021, complete in this genome)]
Step 1: L-Serine => O-Acetyl-L-serine. L-Serine + Acetyl-CoA <=> O-Acetyl-L-serine + CoA (R00586, EC 2.3.1.30). Catalysed by serine O-acetyltransferase: Shel_22670.
Step 2: O-Acetyl-L-serine + Hydrogen sulfide => L-Cysteine. O-Acetyl-L-serine + Hydrogen sulfide <=> L-Cysteine + Acetate (R00897, EC 2.5.1.47). Catalysed by cysteine synthase: Shel_04800, Shel_22690.

[Phosphate acetyltransferase-acetate kinase pathway, acetyl-CoA => acetate (module M00579, complete in this genome)]
Step 1: Acetyl-CoA <=> Acetyl phosphate. Acetyl-CoA + Orthophosphate <=> CoA + Acetyl phosphate (R00230, EC 2.3.1.8). Catalysed by phosphate acetyltransferase: Shel_11220, Shel_12240.
Step 2: Acetyl phosphate <=> Acetate. ATP + Acetate <=> ADP + Acetyl phosphate (R00315, EC 2.7.2.1). Catalysed by acetate kinase: Shel_12210, Shel_25160.

[Reductive pentose phosphate cycle (Calvin cycle) (module M00165, partly present)]
Step 1: CO2 + D-Ribulose 1,5-bisphosphate => 3-Phospho-D-glycerate. Reaction R00024. No gene is listed for this step.
Step 2: 3-Phospho-D-glycerate <=> 3-Phospho-D-glyceroyl phosphate. ATP + 3-Phospho-D-glycerate <=> ADP + 3-Phospho-D-glyceroyl phosphate (R01512, EC 2.7.2.3). Catalysed by phosphoglycerate kinase: Shel_10120.
Step 3: 3-Phospho-D-glyceroyl phosphate <=> D-Glyceraldehyde 3-phosphate. D-Glyceraldehyde 3-phosphate + Orthophosphate + NAD+ <=> 3-Phospho-D-glyceroyl phosphate + NADH + H+ (R01061, EC 1.2.1.12). Catalysed by glyceraldehyde 3-phosphate dehydrogenase (phosphorylating): Shel_10110.
Step 4: D-Glyceraldehyde 3-phosphate <=> Glycerone phosphate (R01015, EC 5.3.1.1). Catalysed by triosephosphate isomerase (TIM): Shel_10130.
Step 5: D-Glyceraldehyde 3-phosphate + Glycerone phosphate <=> D-Fructose 1,6-bisphosphate. D-Fructose 1,6-bisphosphate <=> Glycerone phosphate + D-Glyceraldehyde 3-phosphate (R01068, EC 4.1.2.13). Catalysed by fructose-bisphosphate aldolase / 6-deoxy-5-ketofructose 1-phosphate synthase: Shel_19790.
Step 6: D-Fructose 1,6-bisphosphate => D-Fructose 6-phosphate. Reaction R00762. No gene is listed for this step.
Step 7: D-Fructose 6-phosphate + D-Glyceraldehyde 3-phosphate <=> D-Erythrose 4-phosphate + D-Xylulose 5-phosphate. Reaction R01067 (Shel_09030, Shel_09040), as in step 1 of module M00007.
Step 8: D-Erythrose 4-phosphate + Glycerone phosphate => Sedoheptulose 1,7-bisphosphate. Reaction R01829. No gene is listed for this step.
Step 9: From the product of step 7: D-Erythrose 4-phosphate + D-Fructose 6-phosphate <=> Sedoheptulose 7-phosphate + D-Glyceraldehyde 3-phosphate. Reaction R08575 (Shel_23680), as in step 2 of module M00007.
Step 10: From the product of step 8: Sedoheptulose 1,7-bisphosphate => Sedoheptulose 7-phosphate. Reaction R01845. No gene is listed for this step.
Step 11: Sedoheptulose 7-phosphate + D-Glyceraldehyde 3-phosphate <=> D-Ribose 5-phosphate + D-Xylulose 5-phosphate. Reaction R01641 (Shel_09030, Shel_09040), as in step 3 of module M00007.
Step 12: D-Ribose 5-phosphate <=> D-Ribulose 5-phosphate. Reaction R01056 (Shel_21560), as in step 5 of module M00007.
Step 13: From the product of step 11: D-Xylulose 5-phosphate <=> D-Ribulose 5-phosphate. Reaction R01529 (Shel_09930), as in step 4 of module M00007.
Step 14: D-Ribulose 5-phosphate => D-Ribulose 1,5-bisphosphate. Reaction R01523. No gene is listed for this step.

[Glycolysis (Embden-Meyerhof pathway), glucose => pyruvate (module M00001, partly present)]
Step 1: alpha-D-Glucose => alpha-D-Glucose 6-phosphate. ATP + alpha-D-Glucose <=> ADP + alpha-D-Glucose 6-phosphate (R01786, EC 2.7.1.2). Catalysed by glucokinase: Shel_19960.
Step 2: alpha-D-Glucose 6-phosphate <=> D-Fructose 6-phosphate (R13199, EC 5.3.1.9). Catalysed by glucose-6-phosphate isomerase: Shel_00480.
Step 3: D-Fructose 6-phosphate => D-Fructose 1,6-bisphosphate. Reaction R00756 or R05805. No gene is listed for this step.
Step 4: D-Fructose 1,6-bisphosphate <=> Glycerone phosphate + D-Glyceraldehyde 3-phosphate. Reaction R01068 (Shel_19790), as in step 5 of module M00165.
Step 5: Glycerone phosphate <=> D-Glyceraldehyde 3-phosphate. Reaction R01015 (Shel_10130), as in step 4 of module M00165.
Step 6: D-Glyceraldehyde 3-phosphate <=> 3-Phospho-D-glyceroyl phosphate. Reaction R01061 (Shel_10110), as in step 3 of module M00165.
Step 7: 3-Phospho-D-glyceroyl phosphate <=> 3-Phospho-D-glycerate. Reaction R01512 (Shel_10120), as in step 2 of module M00165.
Step 8: 3-Phospho-D-glycerate <=> 2-Phospho-D-glycerate. 2-Phospho-D-glycerate <=> 3-Phospho-D-glycerate (R01518, EC 5.4.2.11). Catalysed by 2,3-bisphosphoglycerate-dependent phosphoglycerate mutase: Shel_06510.
Step 9: 2-Phospho-D-glycerate <=> Phosphoenolpyruvate. 2-Phospho-D-glycerate <=> Phosphoenolpyruvate + H2O (R00658, EC 4.2.1.11). Catalysed by enolase 1/2/3: Shel_19670.
Step 10: Phosphoenolpyruvate => Pyruvate. Reaction R00200. No gene is listed for this step.

[Citrate cycle (TCA cycle, Krebs cycle) (module M00009, partly present)]
Step 1: Acetyl-CoA + Oxaloacetate <=> Citrate. Reaction R00351 (Shel_28210), as in step 1 of module M00010.
Step 2: Citrate => Isocitrate. Reaction R01325 (Shel_08420), as in step 2 of module M00010. Then: Reaction R01900 (Shel_08420), as in step 2 of module M00010. Alternatively: Reaction R01324 (Shel_08420), as in step 2 of module M00010.
Step 3: Isocitrate => 2-Oxoglutarate. Reaction R01899 (Shel_06080), as in step 3 of module M00010. Then: Reaction R00268 (Shel_06080), as in step 3 of module M00010. Alternatively: Reaction R00267 (Shel_06080), as in step 3 of module M00010.
Step 4: 2-Oxoglutarate + Enzyme N6-(lipoyl)lysine => [Dihydrolipoyllysine-residue succinyltransferase] S-succinyldihydrolipoyllysine. Reaction R00621 then R03316 or R01700. No gene is listed for this step.
Step 5: [Dihydrolipoyllysine-residue succinyltransferase] S-succinyldihydrolipoyllysine => Succinyl-CoA + Enzyme N6-(dihydrolipoyl)lysine. Reaction R02570. No gene is listed for this step.
Step 6: Enzyme N6-(dihydrolipoyl)lysine => Enzyme N6-(lipoyl)lysine. Reaction R07618 (Shel_13830), as in step 4 of module M00307.
* Alternative to steps 4-5: 2-Oxoglutarate <=> Succinyl-CoA. 2 Reduced ferredoxin + Succinyl-CoA + CO2 + 2 H+ <=> 2 Oxidized ferredoxin + 2-Oxoglutarate + CoA (R01197, EC 1.2.7.11, 1.2.7.3). Catalysed by 2-oxoglutarate/2-oxoacid ferredoxin oxidoreductase subunit alpha: Shel_17590; 2-oxoglutarate/2-oxoacid ferredoxin oxidoreductase subunit beta: Shel_17600; 2-oxoglutarate ferredoxin oxidoreductase subunit delta: Shel_17580; 2-oxoglutarate ferredoxin oxidoreductase subunit gamma: Shel_17610.
Step 7: Succinyl-CoA <=> Succinate. Reaction R00405 or R00432 or R00727 or R10343. No gene is listed for this step.
Step 8: Succinate <=> Fumarate. Quinone + Succinate <=> Hydroquinone + Fumarate (R02164, EC 1.3.5.1). Catalysed by succinate dehydrogenase flavoprotein subunit: Shel_03870; succinate dehydrogenase iron-sulfur subunit: Shel_03880, Shel_26930; succinate dehydrogenase cytochrome b subunit: Shel_26920.
Step 9: Fumarate <=> (S)-Malate. (S)-Malate <=> Fumarate + H2O (R01082, EC 4.2.1.2). Catalysed by fumarate hydratase subunit alpha: Shel_16210, Shel_26960; fumarate hydratase subunit beta: Shel_16200, Shel_26950.
Step 10: (S)-Malate => Oxaloacetate. Reaction R00342 or R00361. No gene is listed for this step.

[Methanogenesis, methylamine/dimethylamine/trimethylamine => methane (module M00563, partly present)]
Step 1: Methylamine => 2-(Methylthio)ethanesulfonate. Reaction R09998. No gene is listed for this step.
Step 2: New starting compound: Dimethylamine => 2-(Methylthio)ethanesulfonate. Dimethylamine + Coenzyme M <=> 2-(Methylthio)ethanesulfonate + Methylamine (R09999, EC 2.1.1.247, 2.1.1.249). Catalysed by dimethylamine corrinoid protein: Shel_19540, Shel_25850.
Step 3: New starting compound: Trimethylamine => 2-(Methylthio)ethanesulfonate. Reaction R09124. No gene is listed for this step.
Step 4: 2-(Methylthio)ethanesulfonate + Coenzyme B => Methane + Coenzyme M 7-mercaptoheptanoylthreonine-phosphate heterodisulfide. Reaction R04541. No gene is listed for this step.
Step 5: Coenzyme M 7-mercaptoheptanoylthreonine-phosphate heterodisulfide => Coenzyme B. Coenzyme B + Coenzyme M + 2 Oxidized ferredoxin <=> Coenzyme M 7-mercaptoheptanoylthreonine-phosphate heterodisulfide + 2 Reduced ferredoxin + 2 H+ (R11931, EC 1.8.7.3). Catalysed by heterodisulfide reductase subunit A2: Shel_17770; heterodisulfide reductase subunit B2: Shel_17760; heterodisulfide reductase subunit C2: Shel_17750. Alternatively: Coenzyme B + Coenzyme M + 2 Coenzyme F420 + 2 Reduced ferredoxin + 2 H+ <=> Coenzyme M 7-mercaptoheptanoylthreonine-phosphate heterodisulfide + 2 Reduced coenzyme F420 + 2 Oxidized ferredoxin (R11928, EC 1.8.98.4). Catalysed by heterodisulfide reductase subunit A2: Shel_17770; heterodisulfide reductase subunit B2: Shel_17760; heterodisulfide reductase subunit C2: Shel_17750. Alternatively: Coenzyme B + Coenzyme M + 2 Reduced ferredoxin + 2 H+ <=> Coenzyme M 7-mercaptoheptanoylthreonine-phosphate heterodisulfide + 2 Oxidized ferredoxin + 2 Hydrogen (R11943, EC 1.8.98.5). Catalysed by heterodisulfide reductase subunit A2: Shel_17770; heterodisulfide reductase subunit B2: Shel_17760; heterodisulfide reductase subunit C2: Shel_17750; F420-non-reducing hydrogenase iron-sulfur subunit: Shel_17780. Alternatively: Coenzyme B + Coenzyme M + 2 Reduced ferredoxin + 2 CO2 + 2 H+ <=> Coenzyme M 7-mercaptoheptanoylthreonine-phosphate heterodisulfide + 2 Oxidized ferredoxin + 2 Formate (R11944, EC 1.8.98.6). Catalysed by heterodisulfide reductase subunit A2: Shel_17770; heterodisulfide reductase subunit B2: Shel_17760; heterodisulfide reductase subunit C2: Shel_17750; F420-non-reducing hydrogenase iron-sulfur subunit: Shel_17780.

[Further reactions]
* Acetyl-CoA => Malonyl-CoA. ATP + Acetyl-CoA + HCO3- <=> ADP + Orthophosphate + Malonyl-CoA (R00742, EC 6.4.1.2). Catalysed by acetyl-CoA carboxylase, biotin carboxylase subunit: Shel_01110, Shel_07980; acetyl-CoA carboxylase carboxyl transferase subunit alpha: Shel_01130; acetyl-CoA carboxylase carboxyl transferase subunit beta: Shel_01120; acetyl-CoA carboxylase biotin carboxyl carrier protein: Shel_01090.
* Pyruvate => Phosphoenolpyruvate. ATP + Pyruvate + Orthophosphate <=> AMP + Phosphoenolpyruvate + Diphosphate (R00206, EC 2.7.9.1). Catalysed by pyruvate, orthophosphate dikinase: Shel_11050.
* Glycine => L-Serine. 5,10-Methylenetetrahydrofolate + Glycine + H2O <=> Tetrahydrofolate + L-Serine (R00945, EC 2.1.2.1). Catalysed by glycine hydroxymethyltransferase: Shel_21550.
* Glycine => Ammonia. Glycine + Tetrahydrofolate + NAD+ <=> 5,10-Methylenetetrahydrofolate + Ammonia + CO2 + NADH + H+ (R01221, EC 1.4.1.27). Catalysed by dihydrolipoyl dehydrogenase: Shel_13830.
* (S)-Malate <=> Pyruvate. (S)-Malate + NAD+ <=> Pyruvate + CO2 + NADH + H+ (R00214, EC 1.1.1.38). Catalysed by malate dehydrogenase (oxaloacetate-decarboxylating): Shel_05030.
* Acetate => Acetyl-CoA. ATP + Acetate + CoA <=> AMP + Diphosphate + Acetyl-CoA (R00235, EC 6.2.1.1). Catalysed by acetyl-CoA synthetase: Shel_01140, Shel_17330, Shel_17560.
* Formate + Tetrahydrofolate => 10-Formyltetrahydrofolate. Tetrahydrofolate + Formate + ATP <=> ADP + Orthophosphate + 10-Formyltetrahydrofolate (R00943, EC 6.3.4.3). Catalysed by formate--tetrahydrofolate ligase: Shel_20990, Shel_24910.
* 10-Formyltetrahydrofolate => 5,10-Methenyltetrahydrofolate. 5,10-Methenyltetrahydrofolate + H2O <=> 10-Formyltetrahydrofolate + H+ (R01655, EC 3.5.4.9). Catalysed by methylenetetrahydrofolate dehydrogenase (NADP+) / methenyltetrahydrofolate cyclohydrolase: Shel_20930, Shel_24890; methenyltetrahydrofolate cyclohydrolase: Shel_20940, Shel_24900.
* 5,10-Methenyltetrahydrofolate => 5,10-Methylenetetrahydrofolate. 5,10-Methylenetetrahydrofolate + NADP+ <=> 5,10-Methenyltetrahydrofolate + NADPH (R01220, EC 1.5.1.5). Catalysed by methylenetetrahydrofolate dehydrogenase (NADP+) / methenyltetrahydrofolate cyclohydrolase: Shel_20930, Shel_24890.
* 5,10-Methylenetetrahydrofolate => 5-Methyltetrahydrofolate. 5-Methyltetrahydrofolate + NAD+ <=> 5,10-Methylenetetrahydrofolate + NADH + H+ (R07168, EC 1.5.1.54). Catalysed by methylenetetrahydrofolate reductase (NADH): Shel_23510.
* Oxaloacetate => Phosphoenolpyruvate. ATP + Oxaloacetate <=> ADP + Phosphoenolpyruvate + CO2 (R00341, EC 4.1.1.49). Catalysed by phosphoenolpyruvate carboxykinase (ATP): Shel_02560.
* Dihydrolipoylprotein => Lipoylprotein. Dihydrolipoylprotein + NAD+ <=> Lipoylprotein + NADH + H+ (R03815, EC 1.8.1.4). Catalysed by dihydrolipoyl dehydrogenase: Shel_13830.
* D-Ribose 5-phosphate <=> 5-Phospho-alpha-D-ribose 1-diphosphate. ATP + D-Ribose 5-phosphate <=> AMP + 5-Phospho-alpha-D-ribose 1-diphosphate (R01049, EC 2.7.6.1). Catalysed by ribose-phosphate pyrophosphokinase: Shel_21930.
* (Z)-But-2-ene-1,2,3-tricarboxylate <=> (2S,3R)-3-Hydroxybutane-1,2,3-tricarboxylate. (2S,3R)-3-Hydroxybutane-1,2,3-tricarboxylate <=> (Z)-But-2-ene-1,2,3-tricarboxylate + H2O (R04425, EC 4.2.1.99). Catalysed by aconitate hydratase A / 2-methylisocitrate dehydratase: Shel_08420.
* D-Glyceraldehyde => D-Glycerate. D-Glyceraldehyde + H2O + Oxidized ferredoxin <=> D-Glycerate + H+ + Reduced ferredoxin (R08571, EC 1.2.7.5). Catalysed by aldehyde:ferredoxin oxidoreductase: Shel_04450, Shel_24640.
* (S)-3-Hydroxybutanoyl-CoA <=> Acetoacetyl-CoA. (S)-3-Hydroxybutanoyl-CoA + NADP+ <=> Acetoacetyl-CoA + NADPH + H+ (R01976, EC 1.1.1.157). Catalysed by 3-hydroxybutyryl-CoA dehydrogenase: Shel_02640.
* 2-Oxoglutarate => Succinyl-CoA. 2-Oxoglutarate + CoA + NAD+ <=> Succinyl-CoA + CO2 + NADH + H+ (R08549, EC 1.2.1.105). Catalysed by dihydrolipoyl dehydrogenase: Shel_13830.
* alpha-D-Glucose 6-phosphate <=> beta-D-Fructose 6-phosphate (R02740, EC 5.3.1.9). Catalysed by glucose-6-phosphate isomerase: Shel_00480.
* L-Serine => Ammonia + Pyruvate. L-Serine <=> Pyruvate + Ammonia (R00220, EC 4.3.1.17). Catalysed by L-serine dehydratase: Shel_16320.
* Ammonia => Carbamoyl phosphate. ATP + Ammonia + HCO3- <=> ADP + Carbamoyl phosphate + H2O (R00150, EC 2.7.2.2). Catalysed by carbamate kinase: Shel_00850, Shel_02380, Shel_05980, Shel_12560.
* Formate => CO2. Formate + NAD+ <=> H+ + CO2 + NADH (R00519, EC 1.17.1.9). Catalysed by formate dehydrogenase major subunit: Shel_21840, Shel_21850; formate dehydrogenase iron-sulfur subunit: Shel_21830; formate dehydrogenase subunit gamma: Shel_21820.

[Modules complete in this genome]
* Serine biosynthesis, glycerate-3P => serine (M00020)
* Cysteine biosynthesis, serine => cysteine (M00021)
* Citrate cycle, first carbon oxidation, oxaloacetate => 2-oxoglutarate (M00010)
* PRPP biosynthesis, ribose-5P => PRPP (M00005)
* Pentose phosphate pathway, non-oxidative phase, fructose-6P => ribose-5P (M00007)
* Phosphate acetyltransferase-acetate kinase pathway, acetyl-CoA => acetate (M00579)
* Pyruvate oxidation, pyruvate => acetyl-CoA (M00307)
